Lactobacillus paracollinoides DSM 15502 = JCM 11969 (Tjmoutinho/Lactobacillus): Fatty acid biosynthesis
Organism: Secundilactobacillus paracollinoides DSM 15502 = JCM 11969
19 reactions and 5 genes.
The model file names no subsystems; reactions are grouped by the subsystem or pathway that their identifiers have in BiGG, VMH, KEGG or MetaCyc, so a group may be only a fragment of its pathway.

1. Dodecanoyl-[acyl-carrier protein]:malonyl-CoA C-acyltransferase(decarboxylating, oxoacyl- and enoyl-reducing), EC 1.3.1.9, 2.3.1.86
   NADH + 2 H+ + (2E)-Dodecenoyl-[acp] -> NAD + Dodecanoyl-ACP  (cytosol)
   Genes: 1423785_._4_._peg_._2599

2. dodecanoyl-[acyl-carrier-protein]:malonyl-[acyl-carrier-protein] C-acyltransferase (decarboxylating), EC 2.3.1.179, 2.3.1.180, 2.3.1.41
   Dodecanoyl-ACP + Malonyl-acyl-carrierprotein- -> CO2 + 3-oxotetradecanoyl-acp + ACP  (cytosol)
   Genes: 1423785_._4_._peg_._2134 and 1423785_._4_._peg_._2139

3. [Acyl-carrier-protein] acetyltransferase
   CoA + H+ + hexadecanoyl-acp <-> Palmitoyl-CoA + ACP  (cytosol)
   Genes: 1423785_._4_._peg_._2137

4. Malonyl-CoA:[acyl-carrier-protein] S-malonyltransferase, EC 2.3.1.39, 2.3.1.85, 2.3.1.86
   H+ + Malonyl-CoA + ACP <-> CoA + Malonyl-acyl-carrierprotein-  (cytosol)
   Genes: 1423785_._4_._peg_._2137

5. butyryl-[acyl-carrier protein]:malonyl-[acyl-carrier-protein] C-acyltransferase (decarboxylating), EC 2.3.1.179, 2.3.1.180, 2.3.1.41
   Butyryl-ACP + Malonyl-acyl-carrierprotein- -> CO2 + 3-Oxohexanoyl-[acp] + ACP  (cytosol)
   Genes: 1423785_._4_._peg_._2134 and 1423785_._4_._peg_._2139

6. acetyl-CoA:[acyl-carrier-protein] S-acetyltransferase, EC 2.3.1.179, 2.3.1.180, 2.3.1.38
   Acetyl-CoA + ACP <-> CoA + Acetyl-ACP  (cytosol)
   Genes: 1423785_._4_._peg_._2134 and 1423785_._4_._peg_._2139

7. Acyl-[acyl-carrier-protein]:malonyl-[acyl-carrier-protein] C-acyltransferase (decarboxylating), EC 2.3.1.179, 2.3.1.180, 2.3.1.41
   Malonyl-acyl-carrierprotein- + Acetyl-ACP -> CO2 + Acetoacetyl-ACP + ACP  (cytosol)
   Genes: 1423785_._4_._peg_._2134 and 1423785_._4_._peg_._2139

8. hexanoyl-[acyl-carrier protein]:malonyl-[acyl-carrier-protein] C-acyltransferase (decarboxylating), EC 2.3.1.179, 2.3.1.180, 2.3.1.41
   H+ + Hexanoyl-ACP + Malonyl-acyl-carrierprotein- -> CO2 + 3-oxooctanoyl-acp + ACP  (cytosol)
   Genes: 1423785_._4_._peg_._2134 and 1423785_._4_._peg_._2139

9. Decanoyl-[acyl-carrier protein]:malonyl-[acyl-carrier-protein] C-acyltransferase (decarboxylating), EC 2.3.1.179, 2.3.1.180, 2.3.1.41
   Decanoyl-ACP + Malonyl-acyl-carrierprotein- -> CO2 + 3-oxododecanoyl-acp + ACP  (cytosol)
   Genes: 1423785_._4_._peg_._2134 and 1423785_._4_._peg_._2139

10. Tetradecanoyl-[acyl-carrier protein]:malonyl-[acyl-carrier-protein] C-acyltransferase (decarboxylating), EC 2.3.1.179, 2.3.1.180, 2.3.1.41
   Myristoyl-ACP + Malonyl-acyl-carrierprotein- -> CO2 + 3-oxohexadecanoyl-acp + ACP  (cytosol)
   Genes: 1423785_._4_._peg_._2134 and 1423785_._4_._peg_._2139

11. Octanoyl-[acyl-carrier protein]:malonyl-[acyl-carrier-protein] C-acyltransferase (decarboxylating), EC 2.3.1.179, 2.3.1.180, 2.3.1.41
   Octanoyl-ACP + Malonyl-acyl-carrierprotein- -> CO2 + 3-oxodecanoyl-acp + ACP  (cytosol)
   Genes: 1423785_._4_._peg_._2134 and 1423785_._4_._peg_._2139

12. Decanoyl-[acyl-carrier protein]:malonyl-CoA C-acyltransferase(decarboxylating, oxoacyl- and enoyl-reducing), EC 1.3.1.9, 2.3.1.86
   NADH + 2 H+ + (2E)-Decenoyl-[acp] -> NAD + Decanoyl-ACP  (cytosol)
   Genes: 1423785_._4_._peg_._2599

13. Butyryl-[acyl-carrier protein]:malonyl-CoA C-acyltransferase(decarboxylating, oxoacyl- and enoyl-reducing), EC 1.3.1.9, 2.3.1.86
   NADH + 2 H+ + But-2-enoyl-[acyl-carrier protein] -> NAD + Butyryl-ACP  (cytosol)
   Genes: 1423785_._4_._peg_._2599

14. rxn07579, EC 1.3.1.-, 1.3.1.9
   NADH + H+ + (2E)-Octadecenoyl-[acp] <-> NAD + Stearoyl-[acyl-carrier protein]  (cytosol)
   Genes: 1423785_._4_._peg_._2599

15. Octanoyl-[acyl-carrier protein]:malonyl-CoA C-acyltransferase(decarboxylating, oxoacyl- and enoyl-reducing), EC 1.3.1.9, 2.3.1.86
   NADH + H+ + (2E)-Octenoyl-[acp] -> NAD + Octanoyl-ACP  (cytosol)
   Genes: 1423785_._4_._peg_._2599

16. Palmitate:CoA ligase (AMP-forming), EC 6.2.1.3
   ATP + CoA + Palmitate -> PPi + AMP + H+ + Palmitoyl-CoA  (cytosol)
   Genes: 1423785_._4_._peg_._1476

17. Hexadecanoyl-[acyl-carrier protein]:malonyl-CoA C-acyltransferase(decarboxylating, oxoacyl- and enoyl-reducing), EC 1.3.1.9, 2.3.1.86
   NADH + H+ + (2E)-Hexadecenoyl-[acp] -> NAD + hexadecanoyl-acp  (cytosol)
   Genes: 1423785_._4_._peg_._2599

18. Tetradecanoyl-[acyl-carrier protein]:malonyl-CoA C-acyltransferase(decarboxylating, oxoacyl- and enoyl-reducing), EC 1.3.1.9, 2.3.1.86
   NADH + 2 H+ + (2E)-Tetradecenoyl-[acp] -> NAD + Myristoyl-ACP  (cytosol)
   Genes: 1423785_._4_._peg_._2599

19. Hexanoyl-[acyl-carrier protein]:malonyl-CoA C-acyltransferase(decarboxylating, oxoacyl- and enoyl-reducing), EC 1.3.1.9, 2.3.1.86
   NADH + H+ + (2E)-Hexenoyl-[acp] -> NAD + Hexanoyl-ACP  (cytosol)
   Genes: 1423785_._4_._peg_._2599

Genes: 1423785_._4_._peg_._2134, 1423785_._4_._peg_._2139, 1423785_._4_._peg_._2599, 1423785_._4_._peg_._2137, 1423785_._4_._peg_._1476